Nicotinate and nicotinamide metabolism - Escherichia coli O104:H4 2009EL-2071 (EAEC)
KEGG pathway eso00760
Organism: Escherichia coli O104:H4 2009EL-2071 (EAEC) (Prokaryotes > Bacteria > Enterobacteria > Escherichia)
The steps and any description are KEGG's general ones. This genome's genes are matched to them by orthology.
Class: Metabolism > Metabolism of cofactors and vitamins

NAD biosynthesis, aspartate => quinolinate => NAD (module M00115, complete in this genome):
(1) L-Aspartate => Iminoaspartate. L-Aspartate + Oxygen <=> Iminoaspartate + Hydrogen peroxide (R00481, EC 1.4.3.16). Catalysed by L-aspartate oxidase: O3O_19110.
(2) Iminoaspartate => Quinolinate. Quinolinate + 2 H2O + Orthophosphate <=> Iminoaspartate + Glycerone phosphate (R04292, EC 2.5.1.72). Catalysed by quinolinate synthase: O3O_07370.
(3) Quinolinate => Nicotinate D-ribonucleotide. Nicotinate D-ribonucleotide + Diphosphate + CO2 <=> Quinolinate + 5-Phospho-alpha-D-ribose 1-diphosphate (R03348, EC 2.4.2.19). Catalysed by nicotinate-nucleotide pyrophosphorylase (carboxylating): O3O_04365.
(4) Nicotinate D-ribonucleotide <=> Deamino-NAD+. ATP + Nicotinate D-ribonucleotide <=> Diphosphate + Deamino-NAD+ (R03005, EC 2.7.7.1, 2.7.7.18). Catalysed by nicotinate-nucleotide adenylyltransferase: nadD (O3O_06900); HTH-type transcriptional regulator, transcriptional repressor of NAD biosynthesis genes: O3O_03785.
(5) Deamino-NAD+ => NAD+. ATP + Deamino-NAD+ + Ammonia <=> AMP + Diphosphate + NAD+ (R00189, EC 6.3.1.5). Catalysed by NAD+ synthase: nadE (O3O_14355).

Further reactions:
  Succinate semialdehyde => Succinate. Succinate semialdehyde + NAD+ + H2O <=> Succinate + NADH + H+ (R00713, EC 1.2.1.16, 1.2.1.24). Catalysed by succinate-semialdehyde dehydrogenase / glutarate-semialdehyde dehydrogenase: gabD (O3O_19400); succinate-semialdehyde dehydrogenase: O3O_12780.
  Succinate semialdehyde => Succinate. Succinate semialdehyde + NADP+ + H2O <=> Succinate + NADPH + H+ (R00714, EC 1.2.1.16, 1.2.1.79). Catalysed by succinate-semialdehyde dehydrogenase / glutarate-semialdehyde dehydrogenase: gabD; succinate-semialdehyde dehydrogenase: O3O_12780.
  Nicotinate D-ribonucleotide <=> Nicotinate. Nicotinate D-ribonucleotide + Diphosphate + ADP + Orthophosphate <=> Nicotinate + 5-Phospho-alpha-D-ribose 1-diphosphate + ATP + H2O + H+ (R01724, EC 6.3.4.21). Catalysed by nicotinate phosphoribosyltransferase: O3O_08610.
  Nicotinate D-ribonucleotide => Nicotinate D-ribonucleoside. Nicotinate D-ribonucleotide + H2O <=> Nicotinate D-ribonucleoside + Orthophosphate (R03346, EC 3.1.3.5). Catalysed by 5'-nucleotidase: O3O_07030; 5'/3'-nucleotidase: surE (O3O_19840); 5'-nucleotidase / UDP-sugar diphosphatase: ushA (O3O_06205).
  Nicotinate D-ribonucleoside <=> Nicotinate. Nicotinate D-ribonucleoside + Orthophosphate <=> Nicotinate + alpha-D-Ribose 1-phosphate + H+ (R02295, EC 2.4.2.1). Catalysed by purine-nucleoside phosphorylase: O3O_18280; purine-nucleoside phosphorylase: deoD (O3O_03755).
  Deamino-NAD+ => Nicotinate D-ribonucleotide. Deamino-NAD+ + H2O <=> AMP + Nicotinate D-ribonucleotide (R03004, EC 3.6.1.22, 3.6.1.9). Catalysed by NAD+ diphosphatase: nudC (O3O_01470); nucleoside triphosphate diphosphatase: mazG (O3O_20045).
  Nicotinamide => Nicotinate. Nicotinamide + H2O <=> Nicotinate + Ammonia (R01268, EC 3.5.1.19). Catalysed by nicotinamidase/pyrazinamidase: O3O_14505.
  NAD+ => Nicotinamide D-ribonucleotide. NAD+ + H2O <=> AMP + Nicotinamide D-ribonucleotide (R00103, EC 3.6.1.22, 3.6.1.9). Catalysed by NAD+ diphosphatase: nudC; nucleoside triphosphate diphosphatase: mazG.
  Nicotinamide D-ribonucleotide <=> NAD+. ATP + Nicotinamide D-ribonucleotide <=> Diphosphate + NAD+ (R00137, EC 2.7.7.1, 2.7.7.18). Catalysed by nicotinate-nucleotide adenylyltransferase: nadD; HTH-type transcriptional regulator, transcriptional repressor of NAD biosynthesis genes: O3O_03785.
  NAD+ => NADP+. ATP + NAD+ <=> ADP + NADP+ (R00104, EC 2.7.1.23). Catalysed by NAD+ kinase: O3O_19290.
  NAD+ <=> NADP+. NADPH + NAD+ <=> NADP+ + NADH (R00112, EC 1.6.1.1). Catalysed by NAD(P) transhydrogenase: O3O_01335.
  NAD+ => Nicotinamide. NAD+ + Histone N6-acetyl-L-lysine + H2O <=> Nicotinamide + Histone-L-lysine + O-Acetyl-ADP-ribose + H+ (R10633, EC 2.3.1.286). Catalysed by NAD-dependent protein deacetylase/lipoamidase: O3O_10340.
  NAD+ => Nicotinamide. NAD+ + Protein N6-acetyl-L-lysine + H2O <=> Nicotinamide + Protein lysine + O-Acetyl-ADP-ribose + H+ (R10634, EC 2.3.1.286). Catalysed by NAD-dependent protein deacetylase/lipoamidase: O3O_10340.
  NAD+ <=> NADP+. NADPH + NAD+ + H+ <=> NADP+ + NADH + H+ (R13176, EC 7.1.1.1). Catalysed by proton-translocating NAD(P)+ transhydrogenase subunit alpha: pntA (O3O_13415); proton-translocating NAD(P)+ transhydrogenase subunit beta: pntB (O3O_13410).
  Nicotinamide D-ribonucleotide => Nicotinate D-ribonucleotide. Nicotinamide D-ribonucleotide + H2O <=> Nicotinate D-ribonucleotide + Ammonia (R02322, EC 3.5.1.42). Catalysed by nicotinamide-nucleotide amidase: O3O_19570.
  Nicotinamide D-ribonucleotide => Nicotinamide-beta-riboside. Nicotinamide D-ribonucleotide + H2O <=> Nicotinamide-beta-riboside + Orthophosphate (R02323, EC 3.1.3.5). Catalysed by 5'-nucleotidase: O3O_07030; 5'/3'-nucleotidase: surE; 5'-nucleotidase / UDP-sugar diphosphatase: ushA.
  Nicotinamide-beta-riboside <=> Nicotinamide. Nicotinamide-beta-riboside + Orthophosphate <=> Nicotinamide + alpha-D-Ribose 1-phosphate (R02294, EC 2.4.2.1). Catalysed by purine-nucleoside phosphorylase: O3O_18280; purine-nucleoside phosphorylase: deoD.
  Nicotinamide-beta-riboside => Nicotinamide D-ribonucleotide. ATP + Nicotinamide-beta-riboside <=> ADP + Nicotinamide D-ribonucleotide (R02324, EC 2.7.1.22). Catalysed by HTH-type transcriptional regulator, transcriptional repressor of NAD biosynthesis genes: O3O_03785.

Modules complete in this genome:
  NAD biosynthesis, aspartate => quinolinate => NAD (M00115)
